AGORA2 Rothia mucilaginosa DY 18: Heme synthesis
Organism: Rothia mucilaginosa DY 18
9 reactions and 8 genes.

reaction | equation | compartment | EC | gene rule | PMID
glutamate-1-semialdehyde aminotransferase | L-Glutamate 1-semialdehyde ⇌ 5-Amino-4-oxopentanoate | cytosol | 5.4.3.8 | g.2950.peg.1063 | -
Porphobilinogen Synthase | 2 5-Amino-4-oxopentanoate → 2 Water + proton + Porphobilinogen | cytosol | 4.2.1.24 | g.2950.peg.1537 | -
Hydroxymethylbilane Synthase | Water + 4 Porphobilinogen → Hydroxymethylbilane + 4 Ammonium | cytosol | 2.5.1.61, 4.3.1.8 | g.2950.peg.1056 | -
Uroporphyrinogen-Iii Synthase | Hydroxymethylbilane → Water + Uroporphyrinogen III | cytosol | 4.2.1.75 | g.2950.peg.1362 | -
Uroporphyrinogen Decarboxylase (Uroporphyrinogen Iii) | 4 proton + Uroporphyrinogen III → 4 Carbon dioxide + Coproporphyrinogen III | cytosol | 4.1.1.37 | g.2950.peg.1018 | -
Coproporphyrinogen Oxidase (O2 Required) | Coproporphyrinogen III + 2 proton + O2 → 2 Carbon dioxide + 2 Water + Protoporphyrinogen IX | cytosol | 1.3.3.3 | g.2950.peg.1533 | -
protoporphyrin hydrolase | 3 O2 + 2 Protoporphyrinogen IX → 6 Water + 2 Protoporphyrin | cytosol | 1.3.3.4 | g.2950.peg.1264 | -
Ferrochelatase, Cytosol | Fe2+ + Protoporphyrin → 2 proton + Protoheme | cytosol | - | g.2950.peg.1573 | -
uroporphyrinogen decarboxylase (uroporphyrinogen I) | UroporphyrinogenI + 4 proton → 4 Carbon dioxide + Coproporphyrinogen I | cytosol | 4.1.1.37 | g.2950.peg.1018 | -